A KEGG organism pathway
Organism: Ficedula albicollis (collared flycatcher) (Eukaryotes > Animals > Birds > Passeriformes) (part 12 of 12)
Derived from the reference map by orthology, which does not show that the pathway is active here.

Further reactions:
trans-3-Chloroallyl aldehyde <=> trans-3-Chloro-2-propene-1-ol. trans-3-Chloro-2-propene-1-ol + NAD+ <=> trans-3-Chloroallyl aldehyde + NADH + H+ (R05233, EC 1.1.1.1). Catalysed by S-(hydroxymethyl)glutathione dehydrogenase / alcohol dehydrogenase: ADH5.
cis-3-Chloroacrylic acid <=> cis-3-Chloroallyl aldehyde. cis-3-Chloroallyl aldehyde + H2O <=> cis-3-Chloroacrylic acid + 2 H+ (R05238, EC 1.2.1.3). Catalysed by aldehyde dehydrogenase (NAD+): ALDH2, ALDH3A2.
cis-3-Chloroallyl aldehyde <=> cis-3-Chloro-2-propene-1-ol. cis-3-Chloro-2-propene-1-ol + NAD+ <=> cis-3-Chloroallyl aldehyde + NADH + H+ (R05234, EC 1.1.1.1). Catalysed by S-(hydroxymethyl)glutathione dehydrogenase / alcohol dehydrogenase: ADH5.
Chloroacetic acid <=> Chloroacetaldehyde. Chloroacetaldehyde + NAD+ + H2O <=> Chloroacetic acid + NADH + H+ (R05286, EC 1.2.1.3). Catalysed by aldehyde dehydrogenase (NAD+): ALDH2, ALDH3A2.
1-Phosphatidyl-1D-myo-inositol 3,5-bisphosphate <=> 1-Phosphatidyl-1D-myo-inositol 3-phosphate. ATP + 1-Phosphatidyl-1D-myo-inositol 3-phosphate <=> ADP + 1-Phosphatidyl-1D-myo-inositol 3,5-bisphosphate (R05802, EC 2.7.1.150). Catalysed by 1-phosphatidylinositol-3-phosphate 5-kinase: PIKFYVE (101821332).
Sialyl-Tn antigen <=> Tn antigen. CMP-N-acetylneuraminate + Tn antigen <=> CMP + Sialyl-Tn antigen (R05911, EC 2.4.3.3). Catalysed by alpha-N-acetylgalactosaminide alpha-2,6-sialyltransferase (sialyltransferase 7A): ST6GALNAC1.
GT1aalpha <=> GD1a. CMP-N-acetylneuraminate + GD1a <=> CMP + GT1aalpha (R05945). Catalysed by N-acetylgalactosaminide alpha-2,6-sialyltransferase (sialyltransferase 7F): ST6GALNAC6 (101817485).
GQ1balpha <=> GT1b. CMP-N-acetylneuraminate + GT1b <=> CMP + GQ1balpha (R05951). Catalysed by N-acetylgalactosaminide alpha-2,6-sialyltransferase (sialyltransferase 7F): ST6GALNAC6.
GD1a <=> GM1b. CMP-N-acetylneuraminate + GM1b <=> CMP + GD1a (R05959, EC 2.4.3.7). Catalysed by N-acetylgalactosaminide alpha-2,6-sialyltransferase (sialyltransferase 7C): ST6GALNAC3; N-acetylgalactosaminide alpha-2,6-sialyltransferase (sialyltransferase 7D): ST6GALNAC4; N-acetylgalactosaminide alpha-2,6-sialyltransferase (sialyltransferase 7E): ST6GALNAC5 (101813557); N-acetylgalactosaminide alpha-2,6-sialyltransferase (sialyltransferase 7F): ST6GALNAC6.
Forssman antigen <=> Globoside. UDP-N-acetyl-D-galactosamine + Globoside <=> UDP + Forssman antigen (R05965, EC 2.4.1.88). Catalysed by globoside alpha-N-acetylgalactosaminyltransferase: GBGT1.
Forssman antigen <=> Globoside. H2O + Forssman antigen <=> N-Acetyl-D-galactosamine + Globoside (R05966, EC 3.2.1.49). Catalysed by alpha-N-acetylgalactosaminidase: NAGA (101821644).
Sialyl-3-paragloboside <=> IV3NeuAc,III3Fuc-nLc4Cer. GDP-L-fucose + Sialyl-3-paragloboside <=> GDP + IV3NeuAc,III3Fuc-nLc4Cer (R06075, EC 2.4.1.-). Catalysed by galactoside alpha-1,3-fucosyltransferase 4: FUT4; galactoside alpha-1,3-fucosyltransferase 7: FUT7 (101821813).
Type IA glycolipid <=> IV2Fuc-Lc4Cer. UDP-N-acetyl-D-galactosamine + IV2Fuc-Lc4Cer <=> UDP + Type IA glycolipid (R06167, EC 2.4.1.40). Catalysed by histo-blood group ABO system transferase: 101817249.
L-Allothreonine <=> Glycine. L-Allothreonine <=> Glycine + Acetaldehyde (R06171, EC 4.1.2.48). Catalysed by threonine aldolase: 101822012.
Type II A antigen <=> IV2Fuc-nLc4Cer. UDP-N-acetyl-D-galactosamine + IV2Fuc-nLc4Cer <=> UDP + Type II A antigen (R06187, EC 2.4.1.40). Catalysed by histo-blood group ABO system transferase: 101817249.
Type IIIH glycolipid <=> Type IIIA glycolipid. UDP-N-acetyl-D-galactosamine + Type IIIH glycolipid <=> UDP + Type IIIA glycolipid (R06197, EC 2.4.1.40). Catalysed by histo-blood group ABO system transferase: 101817249.
20-HETE <=> Arachidonate. Arachidonate + [Reduced NADPH---hemoprotein reductase] + Oxygen <=> 20-HETE + [Oxidized NADPH---hemoprotein reductase] + H2O (R07041, EC 1.14.14.80). Catalysed by long-chain fatty acid omega-monooxygenase: 101807569.
11H-14,15-EETA <=> 15(S)-HPETE. 15(S)-HPETE <=> 11H-14,15-EETA (R07043, EC 1.14.14.1). Catalysed by cytochrome P450 family 2 subfamily C: 101806491, 101815619; cytochrome P450 family 2 subfamily J: 101811920, 101817417.
15(S)-HPETE <=> (15S)-15-Hydroxy-5,8,11-cis-13-trans-eicosatetraenoate. 2 Glutathione + 15(S)-HPETE <=> Glutathione disulfide + (15S)-15-Hydroxy-5,8,11-cis-13-trans-eicosatetraenoate + H2O (R07035, EC 1.11.1.12). Catalysed by phospholipid-hydroperoxide glutathione peroxidase: GPX4.
15(S)-HPETE <=> 15H-11,12-EETA (R07042, EC 1.14.14.1). Catalysed by cytochrome P450 family 2 subfamily C: 101806491, 101815619; cytochrome P450 family 2 subfamily J: 101811920, 101817417.
15H-11,12-EETA <=> 11,12,15-THETA. 15H-11,12-EETA + H2O <=> 11,12,15-THETA (R07044, EC 1.14.14.1). Catalysed by cytochrome P450 family 2 subfamily J: 101811920, 101817417.
11H-14,15-EETA <=> 11,14,15-THETA. 11H-14,15-EETA + H2O <=> 11,14,15-THETA (R07045, EC 1.14.14.1). Catalysed by cytochrome P450 family 2 subfamily J: 101811920, 101817417.
19(S)-HETE <=> Arachidonate. Arachidonate + [Reduced NADPH---hemoprotein reductase] + Oxygen <=> 19(S)-HETE + [Oxidized NADPH---hemoprotein reductase] + H2O (R07046, EC 1.14.14.1, 1.14.14.80). Catalysed by cytochrome P450 family 2 subfamily J: 101811920, 101817417; long-chain fatty acid omega-monooxygenase: 101807569.
9(10)-EpOME <=> Linoleate. Linoleate + Oxygen + NADPH + H+ <=> 9(10)-EpOME + NADP+ + H2O (R07055, EC 1.14.14.1). Catalysed by cytochrome P450 family 2 subfamily C: 101806491, 101815619; cytochrome P450 family 2 subfamily J: 101811920, 101817417; cytochrome P450 family 3 subfamily A: 101815550, 101818071.
12(13)-EpOME <=> Linoleate. Linoleate + Oxygen + NADPH + H+ <=> 12(13)-EpOME + NADP+ + H2O (R07056, EC 1.14.14.1). Catalysed by cytochrome P450 family 2 subfamily C: 101806491, 101815619; cytochrome P450 family 2 subfamily J: 101811920, 101817417; cytochrome P450 family 3 subfamily A: 101815550, 101818071.
1-(1-Alkenyl)-sn-glycero-3-phosphoethanolamine <=> O-1-Alk-1-enyl-2-acyl-sn-glycero-3-phosphoethanolamine. O-1-Alk-1-enyl-2-acyl-sn-glycero-3-phosphoethanolamine + H2O <=> 1-(1-Alkenyl)-sn-glycero-3-phosphoethanolamine + Carboxylate (R07379, EC 3.1.1.4). Catalysed by secretory phospholipase A2: PLA2G12B, PLA2G12A, 101809938, 101810138, PLA2G3, PROCA1, 101821833, PLA2G1B, 107604112; phospholipase B1, membrane-associated: 101808718, PLB1; cytosolic phospholipase A2: PLA2G4F, 101815404, PLA2G4B, PLA2G4A, 101821258, 101821460, 101821661, 101821861, 101822056, PLA2G4E; calcium-independent phospholipase A2: PLA2G6; HRAS-like suppressor 3: 101816770.
1-(1-Alkenyl)-sn-glycero-3-phosphoethanolamine <=> 1-(1-Alkenyl)-sn-glycerol. 1-(1-Alkenyl)-sn-glycero-3-phosphoethanolamine + H2O <=> 1-(1-Alkenyl)-sn-glycerol + Ethanolamine phosphate (R07380, EC 3.1.4.-). Catalysed by ectonucleotide pyrophosphatase/phosphodiesterase family member 6: ENPP6 (101807570).
1-(1-Alkenyl)-sn-glycero-3-phosphoethanolamine <=> 1-(1-Alkenyl)-sn-glycero-3-phosphate. 1-(1-Alkenyl)-sn-glycero-3-phosphoethanolamine + H2O <=> 1-(1-Alkenyl)-sn-glycero-3-phosphate + Ethanolamine (R07388, EC 3.1.4.39). Catalysed by ectonucleotide pyrophosphatase/phosphodiesterase family member 2: ENPP2 (101816693); lysophospholipase D: GDPD1 (101813580).
9-cis-Retinal <=> 9-cis-Retinoic acid. 9-cis-Retinal + Oxygen + H2O <=> 9-cis-Retinoic acid + Hydrogen peroxide (R08384, EC 1.2.3.1). Catalysed by aldehyde oxidase: AOX1.
9-cis-Retinal <=> 9-cis-Retinoic acid. 9-cis-Retinal + NAD+ + H2O <=> 9-cis-Retinoic acid + NADH + H+ (R08385, EC 1.2.1.36). Catalysed by retinal dehydrogenase: ALDH1A1, ALDH1A2, ALDH1A3.
9-cis-Retinol <=> 9-cis-Retinal. 9-cis-Retinol + NADP+ <=> 9-cis-Retinal + NADPH + H+ (R08383, EC 1.1.1.-). Catalysed by dehydrogenase/reductase SDR family member 4: 101812678; retinol dehydrogenase 12: RDH12.
Allopregnanolone <=> 5alpha-Pregnane-3alpha,17alpha-diol-20-one. Allopregnanolone + [Reduced NADPH---hemoprotein reductase] + Oxygen <=> 5alpha-Pregnane-3alpha,17alpha-diol-20-one + [Oxidized NADPH---hemoprotein reductase] + H2O (R13213, EC 1.14.14.19). Catalysed by steroid 17alpha-monooxygenase / 17alpha-hydroxyprogesterone deacetylase: 101821194.
N-Acetyl-D-galactosamine <=> N-Acetyl-alpha-D-galactosamine 1-phosphate. N-Acetyl-D-galactosamine + ATP <=> N-Acetyl-alpha-D-galactosamine 1-phosphate + ADP (R08967, EC 2.7.1.157). Catalysed by N-acetylgalactosamine kinase: GALK2 (101809065).
Links Long-chain acyl-CoA and CoA. Long-chain acyl-CoA + H2O <=> Long-chain fatty acid + CoA (R09450, EC 3.1.2.2). Catalysed by acyl-coenzyme A thioesterase 1/2/4: 101811383, DNAL1, ACOT2, 101815990; acyl-coenzyme A thioesterase 7: ACOT7; acyl-coenzyme A thioesterase MBLAC2: MBLAC2 (101807230).
Phosphatidylinositol-3,4,5-trisphosphate <=> 1-Phosphatidyl-1D-myo-inositol 3,4-bisphosphate. Phosphatidylinositol-3,4,5-trisphosphate + H2O <=> 1-Phosphatidyl-1D-myo-inositol 3,4-bisphosphate + Orthophosphate (R09827, EC 3.1.3.36, 3.1.3.86). Catalysed by inositol polyphosphate 5-phosphatase INPP5B/F: INPP5B, OCRL; phosphatidylinositol-3,4,5-trisphosphate 5-phosphatase 1: INPP5D (101809542); phosphatidylinositol-3,4,5-trisphosphate 5-phosphatase 2: INPPL1 (101807549), 101820739; inositol polyphosphate 5-phosphatase INPP5E: INPP5E; synaptojanin: SYNJ1, SYNJ2, 101807806.
Leukotriene C4 <=> Leukotriene D4. Leukotriene C4 + H2O <=> Leukotriene D4 + L-Glutamate (R09875, EC 3.4.19.14). Catalysed by gamma-glutamyltranspeptidase / glutathione hydrolase / leukotriene-C4 hydrolase: GGT5, GGT1.
2,3-Epoxymenaquinone <=> Menaquinol. 2,3-Epoxymenaquinone + Gla protein + H2O <=> Menaquinol + Gla protein precursor + CO2 + Oxygen (R09991, EC 4.1.1.90). Catalysed by vitamin K-dependent gamma-carboxylase: GGCX.
2,3-Epoxymenaquinone <=> Menaquinone. 2,3-Epoxymenaquinone + Dithiothreitol <=> Menaquinone + Oxidized dithiothreitol + H2O (R09992, EC 1.17.4.4). Catalysed by vitamin-K-epoxide reductase (warfarin-sensitive): VKORC1L1.
Linamarin <=> Acetone cyanohydrin. Linamarin + H2O <=> Acetone cyanohydrin + beta-D-Glucose (R10040, EC 3.2.1.21). Catalysed by beta-glucosidase: 101811542.
N-Acetylaspartylglutamylglutamate <=> N-Acetylaspartylglutamate. N-Acetylaspartylglutamylglutamate + H2O <=> N-Acetylaspartylglutamate + L-Glutamate (R10688, EC 3.4.17.21). Catalysed by glutamate carboxypeptidase II (folate hydrolase 1): FOLH1 (101814982).
N-Acetylaspartylglutamate <=> N-Acetyl-L-aspartate. ATP + N-Acetyl-L-aspartate + L-Glutamate <=> ADP + Orthophosphate + N-Acetylaspartylglutamate (R10678, EC 6.3.2.41). Catalysed by beta-citrylglutamate/N-acetylaspartylglutamate synthase: RIMKLB.
N-Acetylaspartylglutamate <=> N-Acetyl-L-aspartate. N-Acetylaspartylglutamate + H2O <=> N-Acetyl-L-aspartate + L-Glutamate (R10687, EC 3.4.17.21). Catalysed by glutamate carboxypeptidase II (folate hydrolase 1): FOLH1.
Very-long-chain (3R)-3-hydroxyacyl-CoA <=> Very-long-chain 3-oxoacyl-CoA. Very-long-chain (3R)-3-hydroxyacyl-CoA + NADP+ <=> Very-long-chain 3-oxoacyl-CoA + NADPH + H+ (R10826, EC 1.1.1.330). Catalysed by 17beta-estradiol 17-dehydrogenase / very-long-chain 3-oxoacyl-CoA reductase: HSD17B12.
Very-long-chain (3R)-3-hydroxyacyl-CoA <=> Very-long-chain trans-2,3-dehydroacyl-CoA. Very-long-chain (3R)-3-hydroxyacyl-CoA <=> Very-long-chain trans-2,3-dehydroacyl-CoA + H2O (R10827, EC 4.2.1.134). Catalysed by very-long-chain (3R)-3-hydroxyacyl-CoA dehydratase: HACD4 (101806852), HACD2 (101810478), HACD3 (101817288), HACD1 (101817785).
1-Phosphatidyl-1D-myo-inositol 3,5-bisphosphate <=> 1-Phosphatidyl-1D-myo-inositol 5-phosphate. 1-Phosphatidyl-1D-myo-inositol 3,5-bisphosphate + H2O <=> 1-Phosphatidyl-1D-myo-inositol 5-phosphate + Orthophosphate (R10928, EC 3.1.3.95). Catalysed by myotubularin: MTM1; myotubularin-related protein 1/2: MTMR2 (101818420), MTMR1 (101819675); myotubularin-related protein 3/4: MTMR4 (101815162), MTMR3 (101816909); myotubularin-related protein 6/7/8: MTMR8 (101811909), MTMR6 (101812336), MTMR7 (101821855); myotubularin-related protein 14: MTMR14 (101807592).
1-Phosphatidyl-1D-myo-inositol 5-phosphate <=> 1-Phosphatidyl-D-myo-inositol 4,5-bisphosphate. ATP + 1-Phosphatidyl-1D-myo-inositol 5-phosphate <=> ADP + 1-Phosphatidyl-D-myo-inositol 4,5-bisphosphate (R05803, EC 2.7.1.149). Catalysed by 1-phosphatidylinositol-5-phosphate 4-kinase: PIP4K2B (101806091), PIP4K2A (101812492), 107604462.
(S)-2-Aminobutanoate <=> 2-Oxobutanoate. (S)-2-Aminobutanoate + 2-Oxoglutarate <=> 2-Oxobutanoate + L-Glutamate (R10991, EC 2.6.1.42). Catalysed by branched-chain amino acid aminotransferase: BCAT1.
(S)-2-Aminobutanoate <=> 2-Oxobutanoate. L-Alanine + 2-Oxobutanoate <=> Pyruvate + (S)-2-Aminobutanoate (R10992, EC 2.6.1.44). Catalysed by alanine-glyoxylate transaminase / (R)-3-amino-2-methylpropionate-pyruvate transaminase: AGXT2.
(S)-2-Aminobutanoate <=> gamma-L-Glutamyl-L-2-aminobutyrate. ATP + L-Glutamate + (S)-2-Aminobutanoate <=> ADP + Orthophosphate + gamma-L-Glutamyl-L-2-aminobutyrate (R10993, EC 6.3.2.2). Catalysed by glutamate---cysteine ligase catalytic subunit: GCLC; glutamate---cysteine ligase regulatory subunit: GCLM.
gamma-L-Glutamyl-L-2-aminobutyrate <=> Ophthalmate. ATP + gamma-L-Glutamyl-L-2-aminobutyrate + Glycine <=> ADP + Orthophosphate + Ophthalmate (R10994, EC 6.3.2.3). Catalysed by glutathione synthase: GSS.
1-Phosphatidyl-1D-myo-inositol 3,5-bisphosphate <=> 1-Phosphatidyl-1D-myo-inositol 3-phosphate. 1-Phosphatidyl-1D-myo-inositol 3,5-bisphosphate + H2O <=> 1-Phosphatidyl-1D-myo-inositol 3-phosphate + Orthophosphate (R12124, EC 3.1.3.-). Catalysed by phosphatidylinositol 3,5-bisphosphate 5-phosphatase: FIG4 (101808907).
Polyprenol <=> Dolichol. Dolichol + NADP+ <=> Polyprenol + NADPH + H+ (R12299, EC 1.3.1.94). Catalysed by 3-oxo-5-alpha-steroid 4-dehydrogenase 3 / polyprenol reductase: SRD5A3.
Dolichol <=> Dolichyl phosphate. CTP + Dolichol <=> CDP + Dolichyl phosphate (R01018, EC 2.7.1.108). Catalysed by dolichol kinase: DOLK (101810760).
Dolichol <=> Dolichal. Dolichol + NADP+ <=> Dolichal + NADPH + H+ (R13403, EC 1.1.1.441). Catalysed by polyprenol dehydrogenase [NAD(P)H]: DHRSX (101816922).
Dolichal <=> ditrans,polycis-Polyprenal. Dolichal + NADP+ <=> ditrans,polycis-Polyprenal + NADPH + H+ (R13444, EC 1.3.1.94). Catalysed by 3-oxo-5-alpha-steroid 4-dehydrogenase 3 / polyprenol reductase: SRD5A3.
C22972 <=> C22966 + Hexadecanoic acid. C22972 + H2O <=> C22966 + Hexadecanoic acid (R12687, EC 3.-.-.-). Catalysed by GPI inositol-deacylase: PGAP1.
C22966 <=> C22967. C22966 + H2O <=> C22967 + Unsaturated fatty acid (R13395, EC 3.1.1.-). Catalysed by post-GPI attachment to proteins factor 3: PGAP3.
Daidzin <=> Daidzein. Daidzin + H2O <=> Daidzein + beta-D-Glucose (R13051, EC 3.2.1.21). Catalysed by beta-glucosidase: 101811542.
Globo-H <=> Globo-A. Globo-H + UDP-N-acetyl-D-galactosamine <=> Globo-A + UDP (R13171, EC 2.4.1.40). Catalysed by histo-blood group ABO system transferase: 101817249.
Globo-H <=> Globo-B. Globo-H + UDP-D-galactose <=> Globo-B + UDP (R13172, EC 2.4.1.37). Catalysed by histo-blood group ABO system transferase: 101817249.
5alpha-Pregnane-3,20-dione <=> 5alpha-Pregnan-17alpha-ol-3,20-dione. 5alpha-Pregnane-3,20-dione + [Reduced NADPH---hemoprotein reductase] + Oxygen <=> 5alpha-Pregnan-17alpha-ol-3,20-dione + [Oxidized NADPH---hemoprotein reductase] + H2O (R13212, EC 1.14.14.19). Catalysed by steroid 17alpha-monooxygenase / 17alpha-hydroxyprogesterone deacetylase: 101821194.
(GlcN)1 (Man)3 (EtN)2 (P)2 (protein)1 (Ino-P)1 <=> (GalNAc)1 (GlcN)1 (Man)3 (EtN)2 (P)2 (protein)1 (Ino-P)1. UDP-N-acetyl-D-galactosamine + G13046 <=> UDP + G13350 (R13390). Catalysed by post-GPI attachment to proteins factor 4: PGAP4 (101817313).
Polyprenol <=> ditrans,polycis-Polyprenal. Polyprenol + NAD+ <=> ditrans,polycis-Polyprenal + NADH + H+ (R13402, EC 1.1.1.441). Catalysed by polyprenol dehydrogenase [NAD(P)H]: DHRSX.
21-Deoxycortisol <=> 11beta-Hydroxyandrost-4-ene-3,17-dione. 21-Deoxycortisol + [Reduced NADPH---hemoprotein reductase] + Oxygen <=> 11beta-Hydroxyandrost-4-ene-3,17-dione + Acetate + [Oxidized NADPH---hemoprotein reductase] + H2O (R13460, EC 1.14.14.32). Catalysed by steroid 17alpha-monooxygenase / 17alpha-hydroxyprogesterone deacetylase: 101821194.
Acyl-[acyl-carrier protein] + Malonyl-[acyl-carrier protein] <=> 3-Oxoacyl-[acyl-carrier protein] + CO2 + Acyl-carrier protein (R02768, EC 2.3.1.179). Catalysed by 3-oxoacyl-[acyl-carrier-protein] synthase II: OXSM.

Other genes on the map:
101819243: cytochrome b-c1 complex subunit Rieske, mitochondrial [K00411; EC 7.1.1.8]
101810520: cytochrome b-like [K00412]
CYTB (16027889): cytochrome b [K00412]
101818066: cytochrome b-c1 complex subunit 1, mitochondrial [K00414]
101822003: cytochrome b-c1 complex subunit 2, mitochondrial [K00415]
101811199: cytochrome b-c1 complex subunit 6, mitochondrial [K00416]
101811755: cytochrome b-c1 complex subunit 7 [K00417]
101815283: cytochrome b-c1 complex subunit 8 [K00418]
101817945: cytochrome b-c1 complex subunit 9 [K00419]
101805950: cytochrome b-c1 complex subunit 10 [K00420]
SCD5 (101812158): stearoyl-CoA desaturase 5 [K00507; EC 1.14.19.1]
SCD (101812636): stearoyl-CoA desaturase [K00507; EC 1.14.19.1]
B3GAT1 (101805893): beta-1,3-glucuronyltransferase 1 [K00735; EC 2.4.1.135]
101809294: galactosylgalactosylxylosylprotein 3-beta-glucuronosyltransferase 1-like [K00735; EC 2.4.1.135]
ST6GAL2 (101810086): ST6 beta-galactoside alpha-2,6-sialyltransferase 2 [K00779; EC 2.4.3.1]
ATP4B (101805703): ATPase H+/K+ transporting beta subunit [K01543; EC 7.2.2.19]
ATP12A (101807408): ATPase H+/K+ transporting non-gastric alpha2 subunit [K01544; EC 7.2.2.19]
GLCE (101818992): glucuronic acid epimerase [K01793; EC 5.1.3.17]
ATP8 (16027877): ATP synthase F0 subunit 8 [K02125]
ATP6 (16027878): ATP synthase F0 subunit 6 [K02126]
ATP5PB (101816794): ATP synthase, H+ transporting, mitochondrial Fo complex subunit B1 [K02127]
ATP5MC1 (107604228): ATP synthase, H+ transporting, mitochondrial Fo complex subunit C1 (subunit 9) [K02128]
ATP5MF (101810684): ATP synthase, H+ transporting, mitochondrial Fo complex subunit F2 [K02130]
ATP5PF (101812412): ATP synthase, H+ transporting, mitochondrial Fo complex subunit F6 [K02131]
ATP5F1A (101819910): ATP synthase, H+ transporting, mitochondrial F1 complex, alpha subunit 1, cardiac muscle [K02132]
ATP5F1B (101820650): ATP synthase, H+ transporting, mitochondrial F1 complex, beta polypeptide [K02133; EC 7.1.2.2]
ATP5F1D (101818344): ATP synthase, H+ transporting, mitochondrial F1 complex, delta subunit [K02134]
ATP5F1E (101809759): ATP synthase, H+ transporting, mitochondrial F1 complex, epsilon subunit [K02135]
ATP5F1C (101808452): ATP synthase, H+ transporting, mitochondrial F1 complex, gamma polypeptide 1 [K02136]
ATP5PO (101819988): ATP synthase, H+ transporting, mitochondrial F1 complex, O subunit [K02137]
101819997: ATP synthase subunit O, mitochondrial-like [K02137]
ATP5PD (101815229): ATP synthase, H+ transporting, mitochondrial Fo complex subunit D [K02138]
ATP5MG (101812199): ATP synthase, H+ transporting, mitochondrial Fo complex subunit G [K02140]
ATP6V1H (101810730): ATPase H+ transporting V1 subunit H [K02144]
101819791: V-type proton ATPase catalytic subunit A-like [K02145; EC 7.1.2.2]
ATP6V1A (101819794): ATPase H+ transporting V1 subunit A [K02145; EC 7.1.2.2]
ATP6V0D1 (101815663): ATPase H+ transporting V0 subunit d1 [K02146]
ATP6V0D2 (101818442): ATPase H+ transporting V0 subunit d2 [K02146]
ATP6V1B1 (101812801): ATPase H+ transporting V1 subunit B1 [K02147]
ATP6V1B2 (101814698): ATPase H+ transporting V1 subunit B2 [K02147]
ATP6V1C2 (101816893): ATPase H+ transporting V1 subunit C2 [K02148]
ATP6V1C1 (101821450): ATPase H+ transporting V1 subunit C1 [K02148]
ATP6V1D (101816955): ATPase H+ transporting V1 subunit D [K02149]
ATP6V1E1 (101822037): ATPase H+ transporting V1 subunit E1 [K02150]
ATP6V1F (101806146): ATPase H+ transporting V1 subunit F [K02151]
ATP6V1G3 (101816127): ATPase H+ transporting V1 subunit G3 [K02152]
ATP6V0E1 (101810489): ATPase H+ transporting V0 subunit e1 [K02153]
101819425: V-type proton ATPase subunit e 2 [K02153]
ATP6V0A2 (101806637): ATPase H+ transporting V0 subunit a2 [K02154]
TCIRG1 (101808415): T-cell immune regulator 1, ATPase H+ transporting V0 subunit a3 [K02154]
ATP6V0A1 (101810144): ATPase H+ transporting V0 subunit a1 [K02154]
ATP6V0A4 (101819803): ATPase H+ transporting V0 subunit a4 [K02154]
ATP6V0C (101813058): ATPase H+ transporting V0 subunit c [K02155]
COX1 (16027872): cytochrome c oxidase subunit I [K02256; EC 7.1.1.9]
101817100: cytochrome c oxidase assembly protein COX11, mitochondrial [K02258]
101808700: cytochrome c oxidase copper chaperone [K02260]
COX2 (16027875): cytochrome c oxidase subunit II [K02261]
COX3 (16027879): cytochrome c oxidase subunit III [K02262]
101822066: cytochrome c oxidase subunit 4 isoform 1, mitochondrial [K02263]
101806695: cytochrome c oxidase subunit 5A, mitochondrial [K02264]
101806579: cytochrome c oxidase subunit 5B, mitochondrial [K02265]
101815193: cytochrome c oxidase subunit 6C-2 [K02268]
COX7A2L (101809314): cytochrome c oxidase subunit 7A-related protein, mitochondrial [K02270]
101811767: cytochrome c oxidase subunit 7B, mitochondrial [K02271]
101807117: cytochrome c oxidase subunit 7C, mitochondrial [K02272]
GNPDA2 (101813157): glucosamine-6-phosphate deaminase 2 [K02564; EC 3.5.99.6]
GNPDA1 (101816315): glucosamine-6-phosphate deaminase 1 [K02564; EC 3.5.99.6]
NDST1 (101811855): N-deacetylase and N-sulfotransferase 1 [K02576; EC 3.5.1.-, 2.8.2.8]
NDST2 (101814289): N-deacetylase and N-sulfotransferase 2 [K02577; EC 3.5.1.-, 2.8.2.8]
NDST3 (101812030): bifunctional heparan sulfate N-deacetylase/N-sulfotransferase 3 [K02578; EC 3.5.1.-, 2.8.2.8]
NDST4 (101810412): N-deacetylase and N-sulfotransferase 4 [K02579; EC 3.5.1.-, 2.8.2.8]
SLC33A1 (101806303): solute carrier family 33 member 1 [K03372; EC 2.3.1.-]
ATP6V0B (101806297): ATPase H+ transporting V0 subunit b [K03661]
ATP6AP1 (101808511): ATPase H+ transporting accessory protein 1 [K03662]
ST3GAL6 (101815960): ST3 beta-galactoside alpha-2,3-sialyltransferase 6 [K03792; EC 2.4.3.6]
NDUFS4 (101819987): NADH:ubiquinone oxidoreductase subunit S4 [K03937]
101813310: NADH dehydrogenase [ubiquinone] iron-sulfur protein 5-like [K03938]
NDUFV3 (101818489): NADH:ubiquinone oxidoreductase subunit V3 [K03944]
NDUFA2 (101811084): NADH:ubiquinone oxidoreductase subunit A2 [K03946]
COXFA4 (101807875): NDUFA4, mitochondrial complex associated [K03948]
NDUFA5 (101818568): NADH:ubiquinone oxidoreductase subunit A5 [K03949]
NDUFA6 (101820913): NADH:ubiquinone oxidoreductase subunit A6 [K03950]
NDUFA7 (101811610): NADH:ubiquinone oxidoreductase subunit A7 [K03951]
NDUFA8 (101821747): NADH:ubiquinone oxidoreductase subunit A8 [K03952]
NDUFA9 (101815324): NADH:ubiquinone oxidoreductase subunit A9 [K03953]
NDUFA10 (101817664): NADH:ubiquinone oxidoreductase subunit A10 [K03954]
NDUFAB1 (101821275): NADH:ubiquinone oxidoreductase subunit AB1 [K03955]
NDUFA11 (101816329): NADH:ubiquinone oxidoreductase subunit A11 [K03956]
NDUFB1 (101822125): NADH:ubiquinone oxidoreductase subunit B1 [K03957]
NDUFB2 (101813335): NADH:ubiquinone oxidoreductase subunit B2 [K03958]
NDUFB3 (101816515): NADH:ubiquinone oxidoreductase subunit B3 [K03959]
NDUFB4 (101806398): NADH:ubiquinone oxidoreductase subunit B4 [K03960]
NDUFB5 (101812839): NADH:ubiquinone oxidoreductase subunit B5 [K03961]
NDUFB6 (101809750): NADH:ubiquinone oxidoreductase subunit B6 [K03962]
NDUFB8 (101815661): NADH:ubiquinone oxidoreductase subunit B8 [K03964]
NDUFB9 (101821515): NADH:ubiquinone oxidoreductase subunit B9 [K03965]
NDUFB10 (101806897): NADH:ubiquinone oxidoreductase subunit B10 [K03966]
NDUFC2 (107603388): NADH:ubiquinone oxidoreductase subunit C2 [K03968]
PIGK (101814747): phosphatidylinositol glycan anchor biosynthesis class K [K05290]
PIGS (101819704): phosphatidylinositol glycan anchor biosynthesis class S [K05291]
PIGT (101805760): phosphatidylinositol glycan anchor biosynthesis class T [K05292]
PIGU (101822145): phosphatidylinositol glycan anchor biosynthesis class U [K05293]
101811954: cytochrome c [K08738]
B4GALNT3 (101814333): beta-1,4-N-acetyl-galactosaminyltransferase 3 [K09656; EC 2.4.1.244]
B4GALNT4 (101806677): beta-1,4-N-acetyl-galactosaminyltransferase 4 [K09657; EC 2.4.1.244]
101819471: carbohydrate sulfotransferase 8-like [K09672; EC 2.8.2.-]
CHST8 (101820158): carbohydrate sulfotransferase 8 [K09672; EC 2.8.2.-]
CHST9 (101812688): carbohydrate sulfotransferase 9 [K09673; EC 2.8.2.-]
101818053: carbohydrate sulfotransferase 9-like [K09673; EC 2.8.2.-]
CHST10 (101819401): carbohydrate sulfotransferase 10 [K09674; EC 2.8.2.-]
B3GAT2 (101808720): beta-1,3-glucuronyltransferase 2 [K10157; EC 2.4.1.135]
101809325: fatty acid desaturase 1-like [K10224; EC 1.14.19.44]
FADS1 (101809791): fatty acid desaturase 1 [K10224; EC 1.14.19.44]
101813351: fatty acid desaturase 1-like [K10224; EC 1.14.19.44]
NDUFA12 (101816430): NADH:ubiquinone oxidoreductase subunit A12 [K11352]
NDUFA13 (101806082): NADH:ubiquinone oxidoreductase subunit A13 [K11353]
PDHX (101808793): pyruvate dehydrogenase complex component X [K13997]
PFKFB2 (101817493): 6-phosphofructo-2-kinase/fructose-2,6-biphosphatase 2 [K19029; EC 2.7.1.105, 3.1.3.46]
PFKFB4 (101820878): 6-phosphofructo-2-kinase/fructose-2,6-bisphosphatase 4 [K19030; EC 2.7.1.105, 3.1.3.46]
FAHD2A (101808048): fumarylacetoacetate hydrolase domain-containing protein 2 [K29029; EC 5.3.2.2]

The pathway described above: Metabolic pathways - Ficedula albicollis (collared flycatcher)
KEGG pathway fab01100

Modules complete in this genome:
Steroid hormone biosynthesis, cholesterol => pregnenolone => progesterone (M00107)
C19/C18-Steroid hormone biosynthesis, pregnenolone => androstenedione => estrone (M00110)
Serine biosynthesis, glycerate-3P => serine (M00020)
GABA (gamma-Aminobutyrate) shunt (M00027)
Thyroid hormone biosynthesis, tyrosine => triiodothyronine/thyroxine (M00043)
C10-C20 isoprenoid biosynthesis, non-plant eukaryotes (M00367)
Urea cycle (M00029)
Methionine degradation (M00035)
Ubiquinone biosynthesis, eukaryotes, 4-hydroxybenzoate + polyprenyl-PP => ubiquinone (M00128)
Ascorbate biosynthesis, animals, glucose-1P => ascorbate (M00129)
Pyrimidine degradation, uracil => beta-alanine, thymine => 3-aminoisobutanoate (M00046)
De novo purine biosynthesis, PRPP + glutamine => IMP (M00048)
Adenine ribonucleotide biosynthesis, IMP => ADP,ATP (M00049)
Guanine ribonucleotide biosynthesis, IMP => GDP,GTP (M00050)
Pyrimidine ribonucleotide biosynthesis, UMP => UDP/UTP,CDP/CTP (M00052)
Inositol phosphate metabolism, PI=> PIP2 => Ins(1,4,5)P3 => Ins(1,3,4,5)P4 (M00130)
Inositol phosphate metabolism, Ins(1,3,4)P3 => phytate (M00132)
Polyamine biosynthesis, arginine => ornithine => putrescine (M00134)
Deoxyribonucleotide biosynthesis, ADP/GDP/CDP/UDP => dATP/dGTP/dCTP/dUTP (M00053)
Methionine salvage pathway (M00034)
beta-Oxidation, acyl-CoA synthesis (M00086)
GABA biosynthesis, eukaryotes, putrescine => GABA (M00135)
GPI-anchor biosynthesis, core oligosaccharide (M00065)
Lactosylceramide biosynthesis (M00066)
C1-unit interconversion, eukaryotes (M00141)
NADH:ubiquinone oxidoreductase, mitochondria (M00142)
N-glycan precursor biosynthesis (M00055)
Glycosaminoglycan biosynthesis, chondroitin sulfate backbone (M00058)
Glycosaminoglycan biosynthesis, heparan sulfate backbone (M00059)
Cysteine biosynthesis, homocysteine + serine => cysteine (M00338)
Melatonin biosynthesis, animals, tryptophan => serotonin => melatonin (M00037)
Tryptophan metabolism, tryptophan => kynurenine => 2-aminomuconate (M00038)
Tyrosine degradation, tyrosine => homogentisate (M00044)
Histidine degradation, histidine => N-formiminoglutamate => glutamate (M00045)
Creatine pathway (M00047)
Citrate cycle, first carbon oxidation, oxaloacetate => 2-oxoglutarate (M00010)
Glycolysis, core module involving three-carbon compounds (M00002)
Gluconeogenesis, oxaloacetate => fructose-6P (M00003)
Pentose phosphate pathway (Pentose phosphate cycle) (M00004)
PRPP biosynthesis, ribose-5P => PRPP (M00005)
Pentose phosphate pathway, oxidative phase, glucose-6P => ribulose-5P (M00006)
Glycolysis (Embden-Meyerhof pathway), glucose => pyruvate (M00001)
Glutathione biosynthesis, glutamate => glutathione (M00118)
Fatty acid elongation in endoplasmic reticulum (M00415)
Pentose phosphate pathway, non-oxidative phase, fructose-6P => ribose-5P (M00007)
Cholecalciferol biosynthesis (M00103)
Glucuronate pathway (uronate pathway) (M00014)
Proline biosynthesis, glutamate => proline (M00015)
Coenzyme A biosynthesis, pantothenate => CoA (M00120)
C5 isoprenoid biosynthesis, mevalonate pathway (M00095)
Acylglycerol degradation (M00098)
Sphingosine biosynthesis (M00099)
Sphingosine degradation (M00100)
Propanoyl-CoA metabolism, propanoyl-CoA => succinyl-CoA (M00741)
UDP-Glc biosynthesis, Glc => UDP-Glc (M00549)
Betaine biosynthesis, choline => betaine (M00555)
Glycine cleavage system (M00621)
Galactose degradation, Leloir pathway, galactose => alpha-D-glucose-1P (M00632)
UDP-Gal biosynthesis, Gal => UDP-Gal (M00554)
Sulfoglycolipids biosynthesis, ceramide/1-alkyl-2-acylglycerol => sulfatide/seminolipid (M00067)
Glycosphingolipid biosynthesis, globo-series, LacCer => Gb4Cer (M00068)
Glycosphingolipid biosynthesis, ganglio series, LacCer => GT3 (M00069)
Glycosphingolipid biosynthesis, lacto-series, LacCer => Lc4Cer (M00070)
Glycosphingolipid biosynthesis, neolacto-series, LacCer => nLc4Cer (M00071)
N-glycan biosynthesis, complex type (M00075)
Chondroitin sulfate degradation (M00077)
V-type ATPase, eukaryotes (M00160)
Keratan sulfate degradation (M00079)
Fatty acid biosynthesis, initiation (M00082)
Fatty acid biosynthesis, elongation (M00083)
Pyruvate oxidation, pyruvate => acetyl-CoA (M00307)
Fatty acid elongation in mitochondria (M00085)
beta-Oxidation (M00087)
Triacylglycerol biosynthesis (M00089)
Phosphatidylcholine (PC) biosynthesis, choline => PC (M00090)
Phosphatidylcholine (PC) biosynthesis, PE => PC (M00091)
Phosphatidylethanolamine (PE) biosynthesis, ethanolamine => PE (M00092)
Ceramide biosynthesis (M00094)
beta-Oxidation, peroxisome, VLCFA (M00861)
Tetrahydrobiopterin biosynthesis, GTP => BH4 (M00842)
Arginine biosynthesis, ornithine => arginine (M00844)
Glycogen degradation, glycogen => glucose-6P (M00855)
Glycogen biosynthesis, glucose-1P => glycogen/starch (M00854)
Lipoic acid biosynthesis, eukaryotes, octanoyl-ACP => dihydrolipoyl-H (M00882)
Lipoic acid biosynthesis, animals and bacteria, octanoyl-ACP => dihydrolipoyl-H => dihydrolipoyl-E2 (M00883)
Molybdenum cofactor biosynthesis, GTP => molybdenum cofactor (M00880)
UDP-GlcNAc biosynthesis, eukaryotes, Fru-6P => UDP-GlcNAc (M00892)
beta-Oxidation, peroxisome, tri/dihydroxycholestanoyl-CoA => choloyl/chenodeoxycholoyl-CoA (M00862)
Pyrimidine deoxyribonucleotide biosynthesis, UDP => dTTP (M00938)
Proline degradation, proline => glutamate (M00970)
Proline metabolism (M00972)
Guanine ribonucleotide degradation, GMP => Urate (M00959)
CMP-Neu5Ac/Neu5Gc biosynthesis, animals, UDP-GlcNAc => CMP-Neu5Ac => CMP-Neu5Gc (M00955)
Betaine metabolism, animals, betaine => glycine (M00974)
Adenine ribonucleotide degradation, AMP => Urate (M00958)
GDP-L-Fuc biosynthesis, GDP-Man => GDP-L-Fuc (M01016)
GPI-anchor remodeling (M00983)
UDP-GlcNAc biosynthesis, GlcNAc => UDP-GlcNAc (M01003)
GDP-Man biosynthesis, Man => GDP-Man (M01015)
GDP-L-Fuc biosynthesis, L-Fuc => GDP-L-Fuc (M01001)
GDP-Man biosynthesis, Fru-6P => GDP-Man (M01000)
C19-Steroid hormone biosynthesis, pregnenolone => testosterone => dihydrotestosterone (M00976)
